485.9947 (emmamglass/PATHGENN): Porphyrin and chlorophyll metabolism
Organism: Neisseria gonorrhoeae
16 reactions and 21 genes.
The model file names no subsystems; reactions are grouped by the subsystem or pathway that their identifiers have in BiGG, VMH, KEGG or MetaCyc, so a group may be only a fragment of its pathway.
The model names genes by KEGG entries, such as ngo:NGO0293. These are probably homologs, not this organism's own genes.

- Protoporphyrin + Fe2+ <=> Heme + 2 H+ in the cytosol. FCLT (EC 4.99.1.1), encoded by ngo:NGO0293.
- Dimethylbenzimidazole + Nicotinate ribonucleotide <=> alpha-Ribazole 5'-phosphate + H+ + Niacin in the cytosol. CobT (EC 2.4.2.21), encoded by bpsa:BBU_1201.
- H2O + alpha-Ribazole 5'-phosphate => alpha-Ribazole + Phosphate in the cytosol. alpha-ribazole 5-phosphate phosphatase (EC 3.1.3.73), encoded by kre:GWK63_00375.
- O2 + 4 H+ + 4 Fe2+ <=> 4 fe3 + 2 H2O in the cytosol. Ferroxidase, Iron Ii:Oxygen Oxidoreductase (EC 1.16.3.1), encoded by txi:TH3_14525 or ngk:NGK_1016 or ngo:NGO0794.
- Cobalt-precorrin 5B + S-Adenosyl-L-methionine <=> Cobalt-precorrin 6 + S-Adenosyl-homocysteine + H+ in the cytosol. S-Adenosyl-L-Methionine:Cobalt-Precorrin-5B (C1)-Methyltransferase (EC 2.1.1.195), encoded by pth:PTH_0951 or fpr:FP2_02770 or fpra:CG447_11805.
- UroporphyrinogenIII + 2 S-Adenosyl-L-methionine <=> Precorrin 2 + 2 S-Adenosyl-homocysteine + H+ in the cytosol. Uroporphyrinogen Methyltransferase (EC 2.1.1.107), encoded by ngk:NGK_0517.
- L-Glutamate1-semialdehyde <=> 5-Aminolevulinate in the cytosol. (S)-4-Amino-5-oxopentanoate 4,5-aminomutase (EC 5.4.3.8), encoded by nfa:NFA_14400 or ngo:NGO0040.
- 2 5-Aminolevulinate => 2 H2O + H+ + Porphobilinogen in the cytosol. 5-Aminolevulinate hydro-lyase(adding 5-aminolevulinate and (EC 4.2.1.24), encoded by ngk:NGK_0545.
- 4 Porphobilinogen + H2O => Hydroxymethylbilane + 4 NH3 in the cytosol. (4-[2-carboxyethyl]-3-[carboxymethyl]pyrrol-2-yl)methyltransferase (hydrolysing) (EC 2.5.1.61, 4.3.1.8), encoded by ngo:NGO0146.
- Hydroxymethylbilane <=> H2O + UroporphyrinogenIII in the cytosol. Hydroxymethylbilane hydro-lyase(cyclizing) (EC 4.2.1.75), encoded by ngo:NGO0359.
- 4 H+ + UroporphyrinogenIII => 4 CO2 + CoproporphyrinogenIII in the cytosol. Uroporphyrinogen Iii Decarboxylase (EC 4.1.1.37), encoded by ngo:NGO0362.
- CoproporphyrinogenIII + 2 S-Adenosyl-L-methionine <=> ProtoporphyrinogenIX + 2 CO2 + 2 L-Methionine + 2 5'-Deoxyadenosine in the cytosol. Coproporphyrinogen-Iii:S-Adenosyl-L-Methionine Oxidoreductase(Decarboxylating) (EC 1.3.98.3, 1.3.99.22), encoded by sth:STH483 or ngk:NGK_1880.
- Mg + H2O + ATP + Protoporphyrin <=> Mg-protoporphyrin IX + ADP + Phosphate + 3 H+ in the cytosol. Magnesium-protoporphyrin IX chelatase (EC 6.6.1.1), encoded by nno:NONO_c55210.
- Co2+ + Sirohydrochlorin <=> Cobalt-precorrin 2 + 2 H+ in the cytosol. Anaerobic Cobalt Chelatase (EC 4.99.1.3), encoded by kal:KALB_1452.
- UroporphyrinogenI + 4 H+ => CoproporphyrinogenI + 4 CO2 in the cytosol. RXN-10642 (EC 4.1.1.37), encoded by ngo:NGO0362.
- Hydrogenobyrinate diamide + H2O + ATP + Co2+ <=> Cob(II)yrinate diamide + ADP + Phosphate + 5 H+ in the cytosol. Hydrogenobyrinic-Acid-A,C-Diamide:Cobalt Cobalt-Ligase (Adp-Forming) (EC 6.6.1.2), encoded by xba:C7S18_23995.